SRR22360832_bin.28 (ParkinsonLab/Chicken_microbiome): D-galactose degradation I (Leloir pathway)
Organism: an organism or community that the file does not name
9 reactions and 4 genes.

- UDP-glucose <=> UDP-galactose in the cytosol. UDPglucose 4-epimerase (EC 5.1.3.2), encoded by k141_156856_26440_25430.
- UDP-glucose + D-Galactose 1-phosphate <=> Glucose-1-phosphate + UDP-galactose in the cytosol. UDPglucose:alpha-D-galactose-1-phosphate uridylyltransferase (EC 2.7.7.12), encoded by k141_229698_16608_15532.
- Glucose-1-phosphate <=> D-glucose-6-phosphate in the cytosol. alpha-D-Glucose 1-phosphate 1,6-phosphomutase (EC 5.4.2.2, 2.7.5.1), encoded by k141_159097_4519_2954.
- Glucose-1-phosphate <=> beta-D-Glucose 6-phosphate in the cytosol. alpha-D-glucose 1,6-phosphomutase (EC 5.4.2.2, 2.7.5.1), encoded by k141_159097_4519_2954.
- UDP-N-acetylglucosamine <=> UDP-N-acetyl-D-galactosamine in the cytosol. UDP-N-acetyl-D-glucosamine 4-epimerase (EC 5.1.3.7), encoded by k141_156856_26440_25436.
- Ribose 1-phosphate <=> ribose-5-phosphate in the cytosol. D-Ribose 1,5-phosphomutase (EC 5.4.2.2, 2.7.5.1), encoded by k141_159097_4519_2954.
- dTDPglucose <=> dTDP-galactose in the cytosol. dTDPglucose 4-epimerase (EC 5.1.3.2), encoded by k141_156856_26440_25430.
- alpha-D-Hexose 1-phosphate <=> alpha-D-Hexose 6-phosphate in the cytosol. alpha-D-Hexose 1-phosphate 1,6-phosphomutase (EC 5.4.2.2, 2.7.5.1), encoded by k141_159097_4519_2954.
- Ribose 1-phosphate <=> alpha-D-Ribose 5-phosphate in the cytosol. D-Ribose 1,5-phosphomutase (EC 5.4.2.2, 2.7.5.1), encoded by k141_159097_4519_2954.

Genes: k141_156856_26440_25430, k141_156856_26440_25436, k141_229698_16608_15532, k141_159097_4519_2954